Organism: Homo sapiens
Category: Metabolic

Reactions and transport:
1. NADH + Dihydroxyacetone phosphate + Hydrogen Ion => NAD + Glycerol 3-phosphate; enzyme: Glycerol-3-phosphate dehydrogenase [NAD(+)], cytoplasmic (GPD1)
2. Isononadecanoyl-CoA + Glycerol 3-phosphate => Coenzyme A + LPA(i-19:0/0:0); enzyme: Glycerol-3-phosphate acyltransferase 1, mitochondrial (GPAM)
3. LPA(i-19:0/0:0) + Isodocosanoyl-CoA => Coenzyme A + PA(i-19:0/i-22:0); enzyme: 1-acyl-sn-glycerol-3-phosphate acyltransferase alpha (AGPAT1)
4. Water + PA(i-19:0/i-22:0) => DG(i-19:0/i-22:0/0:0) + Phosphate; enzyme: Phosphatidate phosphatase LPIN1 (LPIN1)
5. DG(i-19:0/i-22:0/0:0) + Octanoyl-CoA => Coenzyme A + TG(i-19:0/i-22:0/8:0); enzyme: Diacylglycerol O-acyltransferase 1 (DGAT1)

Linked pathways:
Glycolysis via Dihydroxyacetone phosphate

Proteins:
Glycerol-3-phosphate acyltransferase 1, mitochondrial (GPAM, Q9HCL2); Glycerol-3-phosphate dehydrogenase [NAD(+)], cytoplasmic (GPD1, P21695); 1-acyl-sn-glycerol-3-phosphate acyltransferase alpha (AGPAT1, Q99943); Diacylglycerol O-acyltransferase 1 (DGAT1, O75907); Phosphatidate phosphatase LPIN1 (LPIN1, Q14693)

Metabolites:
Coenzyme A; DG(i-19:0/i-22:0/0:0); Dihydroxyacetone phosphate; Glycerol 3-phosphate; Hydrogen Ion; Isodocosanoyl-CoA; Isononadecanoyl-CoA; LPA(i-19:0/0:0); NAD; NADH; Octanoyl-CoA; PA(i-19:0/i-22:0); Phosphate; TG(i-19:0/i-22:0/8:0); Water

Description:
A triglyceride (TG, triacylglycerol, TAG, or triacylglyceride) is an ester derived from glycerol and three fatty acids. Triglycerides are the main constituents of body fat in humans and other animals, as well as vegetable fat. They are also present in the blood to enable the bidirectional transference of adipose fat and blood glucose from the liver, and are a major component of human skin oils. (Wikipedia) De novo biosynthesis of triglycerides is also known as the phosphatidic acid pathway, and it is mainly associated with the liver and adipose tissue. All membrane-localized enzymes are coloured dark green in the image. First, dihydroxyacetone phosphate (or glycerone phosphate) from glycolysis is used by the cytosolic enzyme glycerol-3-phosphate dehydrogenase [NAD(+)] to synthesize sn-glycerol 3-phosphate. Second, the mitochondrial outer membrane enzyme glycerol-3-phosphate acyltransferase esterifies an acyl-group to the sn-1 position of sn-glycerol 3-phosphate to form 1-acyl-sn-glycerol 3-phosphate (lysophosphatidic acid or LPA). The next three steps are localized to the endoplasmic reticulum membrane. The enzyme 1-acyl-sn-glycerol-3-phosphate acyltransferase converts LPA into phosphatidic acid (1,2-diacyl-sn-glycerol 3-phosphate) by esterifying an acyl-group to the sn-2 position of the glycerol backbone. Next, magnesium-dependent phosphatidate phosphatase catalyzes the conversion of phosphatidic acid into diacylglycerol. Last, the enzyme diacylglycerol O-acyltransferase synthesizes triacylglycerol from diacylglycerol and a fatty acyl-CoA.

References:
PMID 18238778, PMID 21873652, PMID 16214399, PMID 8944226, PMID 24549054, PMID 7772607, PMID 14702039, PMID 17974005

Pathway: De Novo Triacylglycerol Biosynthesis TG(i-19:0/i-22:0/8:0) (SMP0039790, PW040694)